One subsystem of SRR9222312.asm1 (Gibbons-Lab/2021_microbiome_course_data), a genome-scale metabolic model of an organism or community that the file does not name: 20 reactions and 16 genes.
The model file names no subsystems; reactions are grouped by the subsystem or pathway that their identifiers have in BiGG, VMH, KEGG or MetaCyc, so a group may be only a fragment of its pathway.

1. 3-hydroxyisobutyryl-CoA hydrolase, EC 3.1.2.4
   (S)-3-Hydroxyisobutyryl-CoA + H2O -> 3-Hydroxy-2-methylpropanoate + CoA + H+  (cytosol)
   MetaNetX MNXR137943

2. Acetolactate synthase, EC 2.2.1.6
   H+ + 2 Pyruvate -> (S)-2-Acetolactate + CO2  (cytosol)
   Genes: k141_21_141 or k141_25_191 or k141_28_69 or k141_28_70 or (k141_21_141 and k141_28_69) or (k141_28_69 and k141_28_70)
   Rhea 25249, 25250; KEGG R00226; MetaNetX MNXR95271

3. Ketol-acid reductoisomerase (2,3-dihydroxy-3-methylbutanoate), EC 1.1.1.383, 1.1.1.86
   (R)-2,3-Dihydroxy-3-methylbutanoate + NADP+ <-> (S)-2-Acetolactate + H+ + NADPH  (cytosol)
   Genes: k141_28_68
   Rhea 22068, 22069; KEGG R04439; MetaNetX MNXR97523

4. Acyl CoA dehydrogenase  isobutyryl CoA, EC 1.3.99.2
   2 Isobutyryl-CoA + O2 -> 2 2-Methylprop-2-enoyl-CoA + 2 H2O  (cytosol)
   MetaNetX MNXR95362

5. Dihydroxy-acid dehydratase (2,3-dihydroxy-3-methylbutanoate), EC 4.2.1.9
   (R)-2,3-Dihydroxy-3-methylbutanoate -> 3-Methyl-2-oxobutanoate + H2O  (cytosol)
   Genes: k141_20_207 or k141_28_71
   Rhea 24809, 24810; KEGG R04441; MetaNetX MNXR97358

6. 2-isopropylmalate synthase, EC 2.3.3.13
   3-Methyl-2-oxobutanoate + Acetyl-CoA + H2O -> 3-Carboxy-3-hydroxy-4-methylpentanoate + CoA + H+  (cytosol)
   Genes: k141_27_8
   Rhea 21524, 21525; KEGG R01213; MetaNetX MNXR100879

7. 2-isopropylmalate hydratase, EC 4.2.1.33
   2-Isopropylmaleate + H2O <-> 3-Carboxy-3-hydroxy-4-methylpentanoate  (cytosol)
   Genes: k141_27_5 or k141_27_6 or (k141_27_5 and k141_27_6)
   Rhea 16293, 16294; KEGG R03968; MetaNetX MNXR100826

8. Valine transaminase, EC 2.6.1.42, 2.6.1.6
   2-Oxoglutarate + L-Valine <-> 3-Methyl-2-oxobutanoate + L-Glutamate  (cytosol)
   Genes: k141_27_290
   Rhea 24813, 24814; KEGG R01214; MetaNetX MNXR96230

9. Isoleucine transaminase, EC 2.6.1.42
   2-Oxoglutarate + L-Isoleucine <-> (S)-3-Methyl-2-oxopentanoate + L-Glutamate  (cytosol)
   Genes: k141_27_290
   Rhea 24801, 24802; KEGG R02199; MetaNetX MNXR96228

10. Leucine transaminase, EC 2.6.1.42, 2.6.1.6, 2.6.1.67
   2-Oxoglutarate + L-Leucine <-> 4-Methyl-2-oxopentanoate + L-Glutamate  (cytosol)
   Genes: k141_27_290
   Rhea 18321, 18322; KEGG R01090; MetaNetX MNXR96229

11. IBHH
   2 methylbutyraldehyde + NADH <-> H+ + Isobutanol + NAD+  (cytosol)
   Genes: k141_28_81

12. 3-isopropylmalate dehydrogenase, EC 1.1.1.85
   3-Carboxy-2-hydroxy-4-methylpentanoate + NAD+ -> 3-Carboxy-4-methyl-2-oxopentanoate + H+ + NADH  (cytosol)
   Genes: k141_27_7 or k141_27_91
   Rhea 10892, 10893; KEGG R04426; MetaNetX MNXR100878

13. 2-Oxo-4-methyl-3-carboxypentanoate decarboxylation, EC 1.1.1.85
   3-Carboxy-4-methyl-2-oxopentanoate + H+ -> 4-Methyl-2-oxopentanoate + CO2  (cytosol)
   Genes: k141_27_290 or k141_27_7 or k141_27_91 (can also be spontaneous)
   Rhea 25078, 25079; KEGG R01652; MetaNetX MNXR102180

14. 3-isopropylmalate dehydratase, EC 4.2.1.33
   3-Carboxy-2-hydroxy-4-methylpentanoate <-> 2-Isopropylmaleate + H2O  (cytosol)
   Genes: k141_27_5 or k141_27_6 or (k141_27_5 and k141_27_6)
   Rhea 10676, 10677; KEGG R04001; MetaNetX MNXR100827

15. Methylmalonate semialdehyde dehydrogenase, EC 1.2.1.27
   2-Methyl-3-oxopropanoate + CoA + NAD+ -> CO2 + NADH + Propanoyl-CoA  (cytosol)
   Genes: k141_27_88
   KEGG R00922; MetaNetX MNXR101662

16. L-threonine deaminase, EC 4.3.1.19
   L-Threonine -> 2-Oxobutanoate + Ammonium  (cytosol)
   Genes: k141_18_5 or k141_25_191 or k141_28_69 or k141_28_70
   Rhea 22108, 22109; KEGG R00996; MetaNetX MNXR104714

17. 2-aceto-2-hydroxybutanoate synthase, EC 2.2.1.6
   2-Oxobutanoate + H+ + Pyruvate -> (S)-2-Aceto-2-hydroxybutanoate + CO2  (cytosol)
   Genes: k141_21_141 or k141_28_69 or k141_28_70 or (k141_21_141 and k141_28_69) or (k141_28_69 and k141_28_70)
   Rhea 27654, 27655; KEGG R08648; MetaNetX MNXR95260

18. Ketol-acid reductoisomerase (2-Acetolactate), EC 1.1.1.86
   (S)-2-Aceto-2-hydroxybutanoate + H+ + NADPH <-> (R)-2,3-Dihydroxy-3-methylpentanoate + NADP+  (cytosol)
   Genes: k141_28_68
   Rhea 13493, 13494; MetaNetX MNXR100902

19. Dihydroxy-acid dehydratase (2,3-dihydroxy-3-methylpentanoate), EC 4.2.1.9
   (R)-2,3-Dihydroxy-3-methylpentanoate -> (S)-3-Methyl-2-oxopentanoate + H2O  (cytosol)
   Genes: k141_20_207 or k141_28_71
   Rhea 27694, 27695; KEGG R05070; MetaNetX MNXR97359

20. Isoleucine biosynthesi step i
   2-Oxobutanoate + Hydroxy ethyl Thiamin diphosphate -> (S)-2-Aceto-2-hydroxybutanoate + Thiamine diphosphate  (cytosol)
   Genes: k141_28_70 or (k141_28_69 and k141_28_70)
   MetaNetX MNXR105294

Subsystem: Valine, leucine, and isoleucine metabolism